Pathway: Terpenoid backbone biosynthesis - Francisella sp. LA112445
KEGG pathway frl00900
Organism: Francisella sp. LA112445 (Prokaryotes > Bacteria > other Gammaproteobacteria > Francisella)
Derived from the reference map by orthology, which does not show that the pathway is active here.
Class: Metabolism > Metabolism of terpenoids and polyketides

Terpenoids, also known as isoprenoids, are a large class of natural products consisting of isoprene (C5) units. There are two biosynthetic pathways, the mevalonate pathway and the non-mevalonate pathway or the MEP/DOXP pathway, for the terpenoid building blocks: isopentenyl diphosphate (IPP) and dimethylallyl diphosphate (DMAPP). The action of prenyltransferases then generates higher-order building blocks: geranyl diphosphate (GPP), farsenyl diphosphate (FPP), and geranylgeranyl diphosphate (GGPP), which are the precursors of monoterpenoids (C10), sesquiterpenoids (C15), and diterpenoids (C20), respectively. Condensation of these building blocks gives rise to the precursors of sterols (C30) and carotenoids (C40). The MEP/DOXP pathway is absent in higher animals and fungi, but in green plants the MEP/DOXP and mevalonate pathways co-exist in separate cellular compartments. The MEP/DOXP pathway, operating in the plastids, is responsible for the formation of essential oil monoterpenes and linalyl acetate, some sesquiterpenes, diterpenes, and carotenoids and phytol. The mevalonate pathway, operating in the cytosol, gives rise to triterpenes, sterols, and most sesquiterpenes.

C5 isoprenoid biosynthesis, non-mevalonate pathway (module M00096, partly present):
1) D-Glyceraldehyde 3-phosphate + Pyruvate <=> 1-Deoxy-D-xylulose 5-phosphate. Pyruvate + D-Glyceraldehyde 3-phosphate <=> 1-Deoxy-D-xylulose 5-phosphate + CO2 (R05636, EC 2.2.1.7). Catalysed by 1-deoxy-D-xylulose-5-phosphate synthase: FIP56_05815.
2) 1-Deoxy-D-xylulose 5-phosphate => 2-C-Methyl-D-erythritol 4-phosphate. 2-C-Methyl-D-erythritol 4-phosphate + NADP+ <=> 1-Deoxy-D-xylulose 5-phosphate + NADPH + H+ (R05688, EC 1.1.1.267). Catalysed by 1-deoxy-D-xylulose-5-phosphate reductoisomerase: FIP56_02420.
3) 2-C-Methyl-D-erythritol 4-phosphate => 4-(Cytidine 5'-diphospho)-2-C-methyl-D-erythritol. 2-C-Methyl-D-erythritol 4-phosphate + CTP <=> 4-(Cytidine 5'-diphospho)-2-C-methyl-D-erythritol + Diphosphate (R05633, EC 2.7.7.60). Catalysed by 2-C-methyl-D-erythritol 4-phosphate cytidylyltransferase: FIP56_03550.
4) 4-(Cytidine 5'-diphospho)-2-C-methyl-D-erythritol => 2-Phospho-4-(cytidine 5'-diphospho)-2-C-methyl-D-erythritol. 4-(Cytidine 5'-diphospho)-2-C-methyl-D-erythritol + ATP <=> 2-Phospho-4-(cytidine 5'-diphospho)-2-C-methyl-D-erythritol + ADP (R05634, EC 2.7.1.148). Catalysed by 4-diphosphocytidyl-2-C-methyl-D-erythritol kinase: ispE (FIP56_00690).
5) 2-Phospho-4-(cytidine 5'-diphospho)-2-C-methyl-D-erythritol => 2-C-Methyl-D-erythritol 2,4-cyclodiphosphate. 2-Phospho-4-(cytidine 5'-diphospho)-2-C-methyl-D-erythritol <=> 2-C-Methyl-D-erythritol 2,4-cyclodiphosphate + CMP (R05637, EC 4.6.1.12). Catalysed by 2-C-methyl-D-erythritol 2,4-cyclodiphosphate synthase: ispF (FIP56_04160).
6) 2-C-Methyl-D-erythritol 2,4-cyclodiphosphate => 1-Hydroxy-2-methyl-2-butenyl 4-diphosphate. 2-C-Methyl-D-erythritol 2,4-cyclodiphosphate + 2 Reduced ferredoxin <=> 1-Hydroxy-2-methyl-2-butenyl 4-diphosphate + H2O + 2 Oxidized ferredoxin (R08689, EC 1.17.7.1). Catalysed by (E)-4-hydroxy-3-methylbut-2-enyl-diphosphate synthase: ispG (FIP56_06565). Alternatively: 1-Hydroxy-2-methyl-2-butenyl 4-diphosphate + H2O + Oxidized flavodoxin <=> 2-C-Methyl-D-erythritol 2,4-cyclodiphosphate + Reduced flavodoxin (R10859, EC 1.17.7.3). Catalysed by (E)-4-hydroxy-3-methylbut-2-enyl-diphosphate synthase: ispG.
7) 1-Hydroxy-2-methyl-2-butenyl 4-diphosphate => Isopentenyl diphosphate. 1-Hydroxy-2-methyl-2-butenyl 4-diphosphate + 2 Reduced ferredoxin + 2 H+ <=> Isopentenyl diphosphate + 2 Oxidized ferredoxin + H2O (R05884, EC 1.17.7.4). Catalysed by 4-hydroxy-3-methylbut-2-en-1-yl diphosphate reductase: ispH (FIP56_01820).
8) Isopentenyl diphosphate <=> Dimethylallyl diphosphate. Reaction R01123. No gene is listed for this step.

C10-C20 isoprenoid biosynthesis, bacteria (module M00364, partly present):
1) Dimethylallyl diphosphate + Isopentenyl diphosphate => Geranyl diphosphate. Dimethylallyl diphosphate + Isopentenyl diphosphate <=> Diphosphate + Geranyl diphosphate (R01658, EC 2.5.1.1). Catalysed by farnesyl diphosphate synthase: FIP56_02485.
2) Geranyl diphosphate + Isopentenyl diphosphate => trans,trans-Farnesyl diphosphate. Geranyl diphosphate + Isopentenyl diphosphate <=> Diphosphate + trans,trans-Farnesyl diphosphate (R02003, EC 2.5.1.10). Catalysed by farnesyl diphosphate synthase: FIP56_02485.
3) trans,trans-Farnesyl diphosphate + Isopentenyl diphosphate => Geranylgeranyl diphosphate. Reaction R02061. No gene is listed for this step.

Further reactions:
  1-Hydroxy-2-methyl-2-butenyl 4-diphosphate => Dimethylallyl diphosphate. Dimethylallyl diphosphate + 2 Oxidized ferredoxin + H2O <=> 1-Hydroxy-2-methyl-2-butenyl 4-diphosphate + 2 Reduced ferredoxin + 2 H+ (R08210, EC 1.17.7.4). Catalysed by 4-hydroxy-3-methylbut-2-en-1-yl diphosphate reductase: ispH.
  trans,trans-Farnesyl diphosphate => di-trans,poly-cis-Undecaprenyl diphosphate. trans,trans-Farnesyl diphosphate + 8 Isopentenyl diphosphate <=> di-trans,poly-cis-Undecaprenyl diphosphate + 8 Diphosphate (R06447, EC 2.5.1.31). Catalysed by undecaprenyl diphosphate synthase: uppS (FIP56_01155).
  trans,trans-Farnesyl diphosphate => all-trans-Octaprenyl diphosphate. trans,trans-Farnesyl diphosphate + 5 Isopentenyl diphosphate <=> all-trans-Octaprenyl diphosphate + 5 Diphosphate (R09248, EC 2.5.1.90). Catalysed by octaprenyl-diphosphate synthase: FIP56_05995.
